A KEGG organism pathway
Organism: Chitinophaga sp. 180180018-2 (Prokaryotes > Bacteria > Bacteroidota > Chitinophaga)
The steps and any description are KEGG's general ones. This genome's genes are matched to them by orthology.
Only part of this genome's gene assignments is listed here.

Reaction sequence 1 (genes listed for only part of it):
1. D-Ribulose 5-phosphate => D-Arabinose 5-phosphate. Reaction R01530.
2. D-Arabinose 5-phosphate => 3-Deoxy-D-manno-octulosonate 8-phosphate. 3-Deoxy-D-manno-octulosonate 8-phosphate + Orthophosphate <=> Phosphoenolpyruvate + D-Arabinose 5-phosphate + H2O (R03254, EC 2.5.1.55). Catalysed by 2-dehydro-3-deoxyphosphooctonate aldolase (KDO 8-P synthase): kdsA (UNH65_03275).
3. 3-Deoxy-D-manno-octulosonate 8-phosphate => 3-Deoxy-D-manno-octulosonate. Reaction R03350.
4. 3-Deoxy-D-manno-octulosonate => CMP-3-deoxy-D-manno-octulosonate. CTP + 3-Deoxy-D-manno-octulosonate <=> Diphosphate + CMP-3-deoxy-D-manno-octulosonate (R03351, EC 2.7.7.38). Catalysed by 3-deoxy-manno-octulosonate cytidylyltransferase (CMP-KDO synthetase): kdsB (UNH65_29705).

Reaction sequence 2 (genes listed for only part of it):
1. D-Fructose 6-phosphate <=> D-Mannose 6-phosphate. Reaction R00772.
2. D-Mannose 6-phosphate <=> D-Mannose 1-phosphate (R01818, EC 5.4.2.8). Catalysed by phosphomannomutase: glmM (UNH65_24635).
3. D-Mannose 1-phosphate => GDP-mannose. GTP + D-Mannose 1-phosphate <=> Diphosphate + GDP-mannose (R00885, EC 2.7.7.13). Catalysed by mannose-1-phosphate guanylyltransferase: UNH65_29850.

Further reactions:
- D-Fructose 6-phosphate => D-Glucosamine 6-phosphate. L-Glutamine + D-Fructose 6-phosphate <=> L-Glutamate + D-Glucosamine 6-phosphate (R00768, EC 2.6.1.16). Catalysed by glutamine---fructose-6-phosphate transaminase (isomerizing): glmS (UNH65_03170).
- UDP-N-acetyl-alpha-D-glucosamine => UDP-N-acetyl-3-(1-carboxyvinyl)-D-glucosamine. Phosphoenolpyruvate + UDP-N-acetyl-alpha-D-glucosamine <=> UDP-N-acetyl-3-(1-carboxyvinyl)-D-glucosamine + Orthophosphate (R00660, EC 2.5.1.7). Catalysed by UDP-N-acetylglucosamine 1-carboxyvinyltransferase: murA (UNH65_28615).
- Sedoheptulose 7-phosphate <=> D-glycero-beta-D-manno-Heptose 7-phosphate (R05645, EC 5.3.1.28). Catalysed by D-sedoheptulose 7-phosphate isomerase: UNH65_09070.
- UDP-N-acetyl-2-amino-2-deoxy-D-glucuronate => UDP-2-acetamido-2-deoxy-alpha-D-ribo-hex-3-uluronate. UDP-N-acetyl-2-amino-2-deoxy-D-glucuronate + NAD+ <=> UDP-2-acetamido-2-deoxy-alpha-D-ribo-hex-3-uluronate + NADH + H+ (R10140, EC 1.1.1.335). Catalysed by UDP-N-acetyl-2-amino-2-deoxyglucuronate dehydrogenase: ycjS (UNH65_28265).
- GDP-mannose => GDP-4-dehydro-6-deoxy-D-mannose. GDP-mannose <=> GDP-4-dehydro-6-deoxy-D-mannose + H2O (R00888, EC 4.2.1.47). Catalysed by GDPmannose 4,6-dehydratase: UNH65_28155.
- Sedoheptulose 7-phosphate <=> D-glycero-alpha-D-manno-Heptose 7-phosphate (R09769, EC 5.3.1.28). Catalysed by D-sedoheptulose 7-phosphate isomerase: UNH65_09070.
- myo-Inositol => D-Glucuronate. myo-Inositol + Oxygen <=> D-Glucuronate + H2O (R01184, EC 1.13.99.1). Catalysed by inositol oxygenase: UNH65_04325.
- UDP-N-acetyl-alpha-D-glucosamine <=> UDP-N-acetyl-D-mannosamine (R00420, EC 5.1.3.14). Catalysed by UDP-N-acetylglucosamine 2-epimerase (non-hydrolysing): wecB (UNH65_17950).
- alpha-D-Glucose 6-phosphate <=> D-Fructose 6-phosphate (R13199, EC 5.3.1.9). Catalysed by glucose-6-phosphate isomerase: pgi (UNH65_13180).

The pathway described above: Biosynthesis of nucleotide sugars - Chitinophaga sp. 180180018-2
KEGG pathway chii01250
Class: Pathway map

Modules complete in this genome:
- CMP-KDO biosynthesis, ribulose-5P => CMP-KDO (M00063)
- GDP-Man biosynthesis, Fru-6P => GDP-Man (M01000)
